1945966.0 (lanl/friendlyNets): Streptomycin biosynthesis
Organism: Akkermansia sp. UBA7090
5 reactions and 4 genes.
The model file names no subsystems; reactions are grouped by the subsystem or pathway that their identifiers have in BiGG, VMH, KEGG or MetaCyc, so a group may be only a fragment of its pathway.

- Glucose-1-phosphate + TTP => PPi + dTDPglucose in the cytosol. dTTP:alpha-D-glucose-1-phosphate thymidylyltransferase (EC 2.7.7.24), encoded by WP_215436893.1.
- dTDPglucose => dTDP-4-oxo-6-deoxy-D-glucose + H2O in the cytosol. dTDPglucose 4,6-hydro-lyase (EC 4.2.1.46), encoded by WP_215436890.1.
- dTDP-4-oxo-6-deoxy-D-glucose => dTDP-4-oxo-L-rhamnose in the cytosol. dTDP-4-dehydro-6-deoxy-D-glucose 3,5-epimerase (EC 5.1.3.13), no gene assigned.
- dTDP-rhamnose + NADP <=> dTDP-4-oxo-L-rhamnose + NADPH + H+ in the cytosol. dTDP-6-deoxy-L-mannose:NADP+ 4-oxidoreductase (EC 1.1.1.133), encoded by WP_215433723.1.
- Inositol 3-phosphate + H2O => Phosphate + L-Inositol in the cytosol. 1D-myo-Inositol 3-phosphate phosphohydrolase (EC 3.1.3.25), encoded by WP_215437437.1.

Genes: WP_215436890.1, WP_215436893.1, WP_215437437.1, WP_215433723.1